arginine synthesis in Arabidopsis thaliana
Subsystem of Arabidopsis_Metabolism (HAHerrmann/CBM_Matlab), a genome-scale metabolic model of Arabidopsis thaliana. It holds 7 reactions and 8 genes.

- ATP + Acetylglutamate => Acetylglutamate 5-phosphate + ADP in the chloroplast. A-Glu kinase (EC 2.7.2.8), encoded by 6*(NAGK).
- NADPH + Acetylglutamate 5-phosphate + H+, proton => Acetylglutamate 5-semialdehyde + NADP+ + Orthophosphate in the chloroplast. A-GluP reductase (EC 1.2.1.38), encoded by AT2G19940.
- Glutamate + Acetylglutamate 5-semialdehyde => alpha-Ketoglutarate, 2-Oxoglutarate + Acetylornithine in the chloroplast. A-Orn transaminase (EC 2.6.1.11), encoded by WIN1.
- Glutamate + Acetylornithine => Acetylglutamate + Ornithine in the chloroplast. A-Orn:A-Glu acetyltransferase (EC 2.3.1.35), encoded by AT2G37500.
- Carbamoyl phosphate + H+, proton + Ornithine <=> Citrulline + Orthophosphate in the chloroplast. Orn carbamoyltransferase (EC 2.1.3.3), encoded by OTC.
- Aspartate + ATP + Citrulline => 3 H+, proton + Argininosuccinate + Diphosphate, Pyrophosphate + Adenosine 5-phosphate in the chloroplast. Arg-SCA synthase (EC 6.3.4.5), encoded by AT4G24830.
- Argininosuccinate => Arginine + Fumarate in the chloroplast. Arg-SCA lyase (EC 4.3.2.1), encoded by AT5G10920.

Genes: 6*, NAGK, AT2G19940, WIN1, AT2G37500, OTC, AT4G24830, AT5G10920